AGORA 1.03 Brevibacterium linens BL2: Reactions with no subsystem
Organism: Brevibacterium linens BL2
10 reactions and 18 genes.

- ADP [cytosol] + 4 proton [extracellular space] + hydrogenphosphate [cytosol] => ATP [cytosol] + Water [cytosol] + 3 proton [cytosol]. ATP synthase (four protons for one ATP), encoded by 321955.3.peg.948 and 321955.3.peg.949 and 321955.3.peg.950 and 321955.3.peg.951 and 321955.3.peg.952 and 321955.3.peg.953 and 321955.3.peg.954 and 321955.3.peg.955.
- 2 proton [cytosol] + 0.5 O2 [cytosol] + Ubiquinol-8 [cytosol] => Water [cytosol] + 2 proton [extracellular space] + Ubiquinone-8 [cytosol]. cytochrome oxidase bd (ubiquinol-8: 2 protons), encoded by 321955.3.peg.2836 and 321955.3.peg.2837 and 321955.3.peg.2838.
- Formate [cytosol] + 3 proton [cytosol] + Ubiquinone-8 [cytosol] => carbon dioxide [cytosol] + 2 proton [extracellular space] + Ubiquinol-8 [cytosol]. formate dehydrogenase (quinone-8: 2 protons) (EC 1.2.2.1), encoded by g.878.peg.575 and g.878.peg.609 and unknown genes.
- Reduced ferredoxin + Nicotinamide adenine dinucleotide phosphate <=> Oxidized ferredoxin + proton + Nicotinamide adenine dinucleotide phosphate - reduced in the cytosol. ferredoxin oxidoreductase, encoded by g.878.peg.997 or g.878.peg.1461.
- Hydrogen [cytosol] + 2 proton [cytosol] + Ubiquinone-8 [cytosol] => 2 proton [extracellular space] + Ubiquinol-8 [cytosol]. hydrogenase (ubiquinone-8: 2 protons), encoded by unknown genes and g.878.peg.669 and unknown gene and g.878.peg.2034 and unknown genes.
- proton + Nicotinamide adenine dinucleotide - reduced + Ubiquinone-8 => Nicotinamide adenine dinucleotide + Ubiquinol-8 in the cytosol. NADH dehydrogenase (ubiquinone-8 ), encoded by g.878.peg.1966.
- 2-Demethylmenaquinone 8 + proton + Nicotinamide adenine dinucleotide - reduced => 2-Demethylmenaquinol 8 + Nicotinamide adenine dinucleotide in the cytosol. NADH dehydrogenase (demethylmenaquinone-8 & 0 protons), encoded by g.878.peg.1966.
- 2 proton [cytosol] + Menaquinol 8 [cytosol] + 0.5 O2 [cytosol] => Water [cytosol] + 2 proton [extracellular space] + Menaquinone 8 [cytosol]. cytochrome oxidase bd (menaquinol-8: 2 protons), encoded by 321955.3.peg.2836 and 321955.3.peg.2837 and 321955.3.peg.2838.
- proton + Menaquinone 8 + Nicotinamide adenine dinucleotide - reduced => Menaquinol 8 + Nicotinamide adenine dinucleotide in the cytosol. NADH dehydrogenase (menaquinone-8 & 0 protons), encoded by g.878.peg.1966.
- 0.0030965 10-Formyltetrahydrofolate + 0.0030965 2-Demethylmenaquinone 8 + 0.0030965 5-Methyltetrahydrofolate + 0.0030965 acyl carrier protein + 0.025011 Peptidoglycan polymer (n subunits) + 0.0030965 Adenosylcobalamin + 0.42793 L-alanine + 0.0030965 S-Adenosyl-L-methionine + 0.2467 L-argininium(1+) + 0.20083 L-asparagine + 0.20083 L-aspartate(1-) + 40.1102 ATP + 0.0030965 calcium(2+) + 0.0030965 Chloride + 0.010648 cardiolipin (tetraoctadecanoyl, n-C18:0) + 0.010648 cardiolipin (14-methyl-hexadecanoyl, anteiso-C17) + 0.010648 cardiolipin (15-methyl-hexadecanoyl, iso-C17) + 0.0030965 Coenzyme A + 0.0030965 Co2+ + 0.025011 core oligosaccharide lipid A + 0.084104 CTP + 0.0030965 Cu2+ + 0.076146 L-cysteine + 0.011928 dATP + 0.020109 dCTP + 0.020109 dGTP + DNA replication + 0.011928 dTTP + 0.0030965 Flavin adenine dinucleotide oxidized + 0.0030965 Fe2+ + 0.0030965 Fe3+ + 0.21909 L-glutamine + 0.21909 L-glutamate(1-) + 0.50987 Glycine + 0.0030965 Reduced glutathione + 0.13541 GTP + 35.5403 Water + 0.079264 L-histidine + 0.2418 L-isoleucine + 0.0030965 potassium + 0.37539 L-leucine + 0.28544 L-lysinium(1+) + 0.1278 L-methionine + 0.0030965 magnesium + 0.0030965 Mn2+ + 0.0030965 Menaquinone 8 + 0.0030965 Nicotinamide adenine dinucleotide + 0.0030965 Nicotinamide adenine dinucleotide phosphate + 0.010648 phosphatidylethanolamine (dioctadecanoyl, n-C18:0) + 0.010648 Phosphatidylethanolamine (14-methyl-hexadecanoyl, anteiso-C17) + 0.010648 Phosphatidylethanolamine (15-methyl-hexadecanoyl, iso-C17) + 0.010648 Phosphatidylglycerol (dioctadecanoyl, n-C18:0) + 0.010648 Phosphatidylglycerol (14-methyl-hexadecanoyl, anteiso-C17) + 0.010648 Phosphatidylglycerol (15-methyl-hexadecanoyl, iso-C17) + 0.15452 L-phenylalanine + 0.0030965 Protoheme + 0.18435 L-proline + Protein biosynthesis + 0.0030965 Putrescine + 0.0030965 Pyridoxal 5-phosphate + 0.0030965 Ubiquinone-8 + 0.0030965 Riboflavin + RNA transcription + 0.17946 L-serine + 0.0030965 Siroheme + 0.0030965 sulfate + 0.0030965 Spermidine + 0.0030965 5,6,7,8-Tetrahydrofolate + 0.0030965 Thiamine diphosphate + 0.21107 L-threonine + 0.047202 L-tryptophan + 0.12068 L-tyrosine + 0.025011 Undecaprenyl diphosphate + 0.090832 UTP + 0.35223 L-valine + 0.0030965 Zinc => 0.025011 Peptidoglycan polymer (n-1 subunits) + 40 ADP + 0.0030965 apoprotein + Produced biomass + 0.0030965 Cobinamide + 0.0030965 5,6-Dimethylbenzimidazole + 40 proton + 39.9969 hydrogenphosphate + 0.48459 Diphosphate in the cytosol. biomass452, no gene assigned.

Genes: 321955.3.peg.948, 321955.3.peg.949, 321955.3.peg.950, 321955.3.peg.951, 321955.3.peg.952, 321955.3.peg.953, 321955.3.peg.954, 321955.3.peg.955, 321955.3.peg.2836, 321955.3.peg.2837, 321955.3.peg.2838, g.878.peg.575, g.878.peg.609, g.878.peg.997, g.878.peg.1461, g.878.peg.669, g.878.peg.2034, g.878.peg.1966